Organism: Escherichia coli
Category: Metabolic

Description
Phospholipids are membrane components in E. coli. The major phospholipids of E. coli are phosphatidylethanolamine, phosphatidylglycerol and cardiolipin. All phospholipids contain sn-glycerol-3-phosphate esterified with fatty acids at the sn-1 and sn-2 positions. The reaction starts from a glycerone phosphate (dihydroxyacetone phosphate) produced in glycolysis. The glycerone phosphate is transformed to a sn-glycerol 3-phosphate (glycerol 3 phosphate) by NADPH driven glycerol-3-phosphate dehydrogenase. Sn-glycerol 3-phosphate is transformed to a 1-acyl-sn-glycerol 3-phosphate(1-oleyl-2-lyso-phosphatidate , 1-palmitoylglycerol 3-phosphate , 1-stearoyl-sn-glycerol 3-phosphate). This can be achieve by a sn-glycerol-3-phosphate 1-0-acyltransferase that interacts either with a long-chain acyl-CoA or with an acyl-[acp]. The 1-acyl-sn-glycerol 3-phosphate is transformed into a 1,2-diacyl-sn-glycerol 3-phosphate through a 1-acylglycerol-3-phosphate O-acyltransferase. This compound is then converted into a CPD-diacylglycerol through a CTP (phosphatidate cytididyltransferase. CPD-diacylglycerol can be transformed either to a L-1-phosphatidylserine or a L-1-phosphatidylglycerol-phosphate through a phosphatidylserine synthase or a phosphatidylglycerophosphate synthase respectively. The L-1-phosphatidylserine transforms into L-1-phosphatidylethanolamine through a phosphatidylserine decarboxylase, o the other hand L-1-phosphatidylglycerol-phosphate gets transformed into a L-1-phosphatidyl-glycerol through a phosphatidylglycerophosphatase. These 2 products combines produce a cardiolipin and a ethanolamine. The L-1 phosphatidyl-glycerol can also interact with cardiolipin synthase resulting in a glycerol and a cardiolipin.

References
PMID 26443744

Pathway: Phospholipid Biosynthesis CL(18:1(9Z)/19:0cycw8/17:0cycw7/18:1(9Z)) (PW755792)